Pseudomonas_aeruginosa_BLD14_SEED_model (liaochen1988/Source_code_for_Pseudomonas_Metabolomics_Paper), a genome-scale metabolic model of Pseudomonas aeruginosa: subsystems with one or two reactions
The model file names no subsystems; reactions are grouped by the subsystem or pathway that their identifiers have in BiGG, VMH, KEGG or MetaCyc, so a group may be only a fragment of its pathway.

Biosynthesis of siderophore group nonribosomal peptides
1. Isochorismate pyruvate-hydrolase, EC 3.3.2.1
   H2O + Isochorismate => Pyruvate + 2,3-Dihydroxy-2,3-dihydrobenzoate  (cytosol_0)
   Genes: fig|287.6640.peg.4055 or fig|287.6640.peg.1200

Caprolactam degradation
1. cyclohexane 1 2 dione acylhydrolase decyclizing, EC 3.7.1.11
   H+ + 6-Oxohexanoate <=> H2O + Cyclohexan-1,2-dione  (cytosol_0)
   Genes: fig|287.6640.peg.3607
2. Cyclohexylamine:oxygen oxidoreductase (deaminating), EC 1.4.3.12
   H2O + O2 + Cyclohexanamine <=> NH3 + H2O2 + Cyclohexanone  (cytosol_0)
   Genes: fig|287.6640.peg.5010

superpathway of purines degradation in plants
1. Guanosine aminohydrolase, EC 3.5.4.15
   H2O + H+ + Guanosine <=> NH3 + Xanthosine  (cytosol_0)
   Genes: fig|287.6640.peg.5984

glycerol-3-phosphate to cytochrome bo oxidase electron transfer
1. sn glycerol 3 phosphate ubiquinone 8 oxidoreductase, EC 1.1.5.3, 1.1.99.5
   Glycerol-3-phosphate + Ubiquinone-8 => Glycerone-phosphate + Ubiquinol-8  (cytosol_0)
   Genes: fig|287.6640.peg.1498 or fig|287.6640.peg.2120
2. anaerobic glycerol 3 phosphate dehydrogenase, EC 1.1.5.3, 1.1.99.5
   Glycerol-3-phosphate + 2-Demethylmenaquinone 8 => Glycerone-phosphate + 2-Demethylmenaquinol 8  (cytosol_0)
   Genes: fig|287.6640.peg.2120 or fig|287.6640.peg.1498

(aminomethyl)phosphonate degradation
1. diphosphate phosphohydrolase, EC 3.6.1.1
   H2O + PPi => 2 Phosphate + H+  (cytosol_0)
   Genes: fig|287.6640.peg.1002

L-idonate degradation
1. D-Gluconate:NAD+ 5-oxidoreductase, EC 1.1.1.69
   NAD + GLCN <=> NADH + H+ + 5-Dehydrogluconate  (cytosol_0)
   Genes: fig|287.6640.peg.3378
2. D-Gluconate:NADP+ 5-oxidoreductase, EC 1.1.1.69
   NADP + GLCN <=> NADPH + H+ + 5-Dehydrogluconate  (cytosol_0)
   Genes: fig|287.6640.peg.3378

Sphingolipid metabolism
1. ceramide:phosphatidylcholine cholinephosphotransferase, EC 2.7.8.27
   Ceramide + Lecithin <=> Sphingomyelin + 1,2-Diacyl-sn-glycerol  (cytosol_0)
   Genes: fig|287.6640.peg.1534

kievitone detoxification
1. Kievitone-hydrate hydro-lyase, EC 4.2.1.95
   Kievitone hydrate <=> H2O + Kievitone  (cytosol_0)
   Genes: fig|287.6640.peg.3938 or fig|287.6640.peg.4176

Fluorobenzoate degradation
1. 3-fluorocatechol:oxygen 1,2-oxidoreductase, EC 1.13.11.1
   O2 + 3-Fluorocatechol <=> 2 H+ + 2-Fluoro-cis,cis-muconate  (cytosol_0)
   Genes: fig|287.6640.peg.3025
2. 4-fluorocatechol:oxygen 1,2-oxidoreductase, EC 1.13.11.1
   O2 + 4-Fluorocatechol <=> 2 H+ + 3-Fluoro-cis,cis-muconate  (cytosol_0)
   Genes: fig|287.6640.peg.3025

anaerobic aromatic compound degradation (Thauera aromatica)
1. rxn03872, EC 3.1.2.-, 3.7.1.21
   H2O + 6-Oxo-2-hydroxycyclohexane-1-carboxyl-CoA <=> H+ + 3-Hydroxypimelyl-CoA  (cytosol_0)
   Genes: fig|287.6640.peg.1453

pyruvate fermentation to opines
1. N D 1 carboxyethyl beta alanine NAD oxidoreductase beta alanine forming, EC 1.5.1.26
   H2O + NAD + beta-Alanopine <=> NADH + Pyruvate + H+ + beta-Alanine  (cytosol_0)
   Genes: fig|287.6640.peg.411

Carbon fixation pathways in prokaryotes
1. 3S citryl CoA oxaloacetate lyase acetyl CoA forming, EC 4.1.3.34
   (3S)-Citryl-CoA <=> Acetyl-CoA + Oxaloacetate + H+  (cytosol_0)
   Genes: fig|287.6640.peg.2185
2. Succinate:(acceptor) oxidoreductase, EC 1.3.99.1
   Fumarate + FADH2 => FAD + Succinate + H+  (cytosol_0)
   Genes: fig|287.6640.peg.4153 or fig|287.6640.peg.4152 or (fig|287.6640.peg.4151 and unknown gene and fig|287.6640.peg.4150)

Flavonoid biosynthesis
1. malonyl-CoA:4-coumaroyl-CoA malonyltransferase (cyclizing, reducing), EC 1.3.1.-, 2.3.1.170, 2.3.1.74
   NADPH + 4 H+ + 3 Malonyl-CoA + 4-Coumaroyl-CoA <=> H2O + NADP + 4 CoA + 3 CO2 + Isoliquiritigenin  (cytosol_0)
   Genes: fig|287.6640.peg.1493 or fig|287.6640.peg.251

Cyanoamino acid metabolism
1. (5-Glutamyl)-peptide:amino-acid 5-glutamyltransferase, EC 2.3.2.2
   L-Glutamate + L-3-Cyanoalanine <=> H2O + gamma-Glutamyl-beta-cyanoalanine  (cytosol_0)
   Genes: fig|287.6640.peg.180 or fig|287.6640.peg.4405 or fig|287.6640.peg.422
2. (Z)-phenylacetaldehyde-oxime hydro-lyase, EC 4.99.1.7
   (Z)-Phenylacetaldehyde oxime <=> H2O + Benzyl cyanide  (cytosol_0)
   Genes: fig|287.6640.peg.6328 or fig|287.6640.peg.5840

Monoterpenoid biosynthesis
1. limonene NADPH oxygen oxidoreductase 6 hydroxylating, EC 1.14.13.80, 1.14.14.53
   NADPH + O2 + H+ + (+)-Limonene <=> H2O + NADP + (+)-trans-Carveol  (cytosol_0)
   Genes: fig|287.6640.peg.2247

fructan biosynthesis
1. sucrose sucrose 1 beta D fructosyltransferase, EC 2.4.1.99
   2 Sucrose <=> D-Glucose + 1F-beta-D-Fructosylsucrose  (cytosol_0)
   Genes: fig|287.6640.peg.5828 or fig|287.6640.peg.5246

Steroid hormone biosynthesis
1. 3beta-Hydroxyandrost-5-en-17-one 3-sulfate sulfohydrolase, EC 3.1.6.2
   H2O + Dehydroepiandrosterone sulfate <=> Sulfate + H+ + DHA  (cytosol_0)
   Genes: fig|287.6640.peg.31

glycerol degradation I
1. glycerol transport in/out via diffusion reversible
   Glycerol [cytosol_0] <=> Glycerol [extracellular_0]
   Genes: fig|287.6640.peg.1502

citrate lyase activation
1. ATP 3 dephospho CoA 5 triphosphoribosyltransferase, EC 2.4.2.52, 2.7.8.25
   ATP + Dephospho-CoA <=> Adenine + 2'-(5''-triphosphoribosyl)-3'-dephospho-CoA  (cytosol_0)
   Genes: fig|287.6640.peg.5533

catechol degradation to beta-ketoadipate
1. 2,5-Dihydro-5-oxofuran-2-acetate lyase (decyclizing), EC 5.5.1.1
   Muconolactone <=> H+ + cis,cis-Muconate  (cytosol_0)
   Genes: fig|287.6640.peg.3023
2. 5 oxo 2 5 dihydrofuran 2 acetate delta3 delat2 isomerase, EC 5.3.3.4
   Muconolactone <=> 3-oxoadipate-enol-lactone  (cytosol_0)
   Genes: fig|287.6640.peg.3024

superpathway of phospholipid biosynthesis I (bacteria)
1. acyl CoA sn glycerol 3 phosphate 1 O acyltransferase, EC 2.3.1.15
   Glycerol-3-phosphate + strcoa => CoA + 1-octadecanoyl-sn-glycerol 3-phosphate  (cytosol_0)
   Genes: fig|287.6640.peg.1408

Clavulanic acid biosynthesis
1. rxn03762, EC 2.5.1.66
   L-Arginine + Glyceraldehyde3-phosphate <=> Phosphate + H+ + L-N2-(2-Carboxyethyl)arginine  (cytosol_0)
   Genes: fig|287.6640.peg.5321

acetyl-CoA fermentation to butanoate II
1. (S)-3-Hydroxybutanoyl-CoA:NADP+ oxidoreductase, EC 1.1.1.157, 1.1.1.36
   NADP + 3-Hydroxybutanoyl-CoA <=> NADPH + 2 H+ + Acetoacetyl-CoA  (cytosol_0)
   Genes: fig|287.6640.peg.4106

Bisphenol degradation
1. 2,4'-dihydroxyacetophenone oxidoreductase (C-C-bond-cleaving), EC 1.13.11.41
   O2 + Resacetophenone <=> Formate + 2 H+ + 4-Hydroxybenzoate  (cytosol_0)
   Genes: fig|287.6640.peg.936

Arachidonic acid metabolism
1. Glutathione: 15-HPETE oxidoreductase, EC 1.11.1.9
   2 GSH + 15(S)-HPETE <=> H2O + Oxidized glutathione + 15(S)-HETE  (cytosol_0)
   Genes: fig|287.6640.peg.4460 or fig|287.6640.peg.2332 or fig|287.6640.peg.4931
2. Glutathione: 5-HPETE oxidoreductase, EC 1.11.1.9
   2 GSH + 5(S)-HPETE <=> H2O + Oxidized glutathione + 5-HETE  (cytosol_0)
   Genes: fig|287.6640.peg.2332 or fig|287.6640.peg.4460 or fig|287.6640.peg.4931

Ether lipid metabolism
1. rxn07261, EC 2.7.8.1
   CMP + 2 H+ + Plasmenylethanolamine <=> CDPethanolamine + 1-Alkenyl-2-acylglycerol  (cytosol_0)
   Genes: fig|287.6640.peg.5285
2. CDPethanolamine 1 alkyl 2 acylglycerol ethanolaminephosphotransferase, EC 2.7.8.1
   CDPethanolamine + 1-Alkyl-2-acylglycerol <=> CMP + 2 H+ + 1-Alkyl-2-acylglycerophosphoethanolamine  (cytosol_0)
   Genes: fig|287.6640.peg.5285

Lipoic acid metabolism
1. ATP:lipoate adenylyltransferase, EC 2.7.7.63
   ATP + Lipoate <=> PPi + Lipoyl-AMP  (cytosol_0)
   Genes: fig|287.6640.peg.5151

Indole alkaloid biosynthesis
1. S Adenosyl L methionine 16 methoxy 2 3 dihydro 3 hydroxytabersonine N methyltransferase, EC 2.1.1.99
   S-Adenosyl-L-methionine + 16-Methoxy-2,3-dihydro-3-hydroxytabersonine <=> S-Adenosyl-homocysteine + H+ + Deacetoxyvindoline  (cytosol_0)
   Genes: fig|287.6640.peg.4136 or fig|287.6640.peg.5631

D-Arginine and D-ornithine metabolism
1. ornithine racemase, EC 5.1.1.10, 5.1.1.12, 5.1.1.9
   Ornithine <=> D-Ornithine  (cytosol_0)
   Genes: fig|287.6640.peg.2132 or fig|287.6640.peg.6182 or fig|287.6640.peg.3993
2. arginine racemase, EC 5.1.1.9
   L-Arginine <=> D-Arginine  (cytosol_0)
   Genes: fig|287.6640.peg.2132 or fig|287.6640.peg.6182 or fig|287.6640.peg.3993

superoxide radicals degradation
1. Superoxide:superoxide oxidoreductase, EC 1.15.1.1
   2 H+ + 2 O2- => O2 + H2O2  (cytosol_0)
   Genes: fig|287.6640.peg.5236 or fig|287.6640.peg.5340

superpathway of chorismate metabolism
1. GTP 7,8-8,9-dihydrolase, EC 3.5.4.16
   H2O + GTP => Formate + H+ + 7,8-Dihydroneopterin 3'-triphosphate  (cytosol_0)
   Genes: (fig|287.6640.peg.1651 or fig|287.6640.peg.4058) or fig|287.6640.peg.6576
2. 1,4-dihydroxy-2-naphthoate octaprenyltransferase, EC 2.5.1.74
   Farnesylfarnesylgeraniol + 1-4-Dihydroxy-2-naphthoate => PPi + CO2 + 2-Demethylmenaquinol 8  (cytosol_0)
   Genes: unknown gene

choline-O-sulfate degradation
1. Choline sulfate sulfohydrolase, EC 3.1.6.6
   H2O + Choline sulfate => Sulfate + H+ + Choline  (cytosol_0)
   Genes: fig|287.6640.peg.31

TCA cycle VII (acetate-producers)
1. FAD dependent malate dehydrogenase, EC 1.1.5.4, 1.1.99.16
   L-Malate + Ubiquinone-8 => Oxaloacetate + Ubiquinol-8  (cytosol_0)
   Genes: fig|287.6640.peg.5527 or fig|287.6640.peg.1636

Flavone and flavonol biosynthesis
1. S Adenosyl L methionine 5 7 4 trihydroxyflavone 4 O methyltransferase, EC 2.1.1.75
   S-Adenosyl-L-methionine + Apigenin <=> S-Adenosyl-homocysteine + H+ + Acacetin  (cytosol_0)
   Genes: fig|287.6640.peg.6583 or fig|287.6640.peg.2362

rubber biosynthesis
1. Farnesyl diphosphate Isopentenyl diphosphate farnesyl cistransferase, EC 2.5.1.-
   Isopentenyldiphosphate + Farnesyldiphosphate => PPi + H+ + trans,trans,cis-Geranylgeranyl diphosphate  (cytosol_0)
   Genes: fig|287.6640.peg.1429

Lipid A-core biosynthesis (E. coli K-12)
1. heptosyltransferase I (LPS core synthesis), EC 2.4.-.-
   3 H+ + ADP-L-glycero-D-manno-heptose + kdo2-lipid a => ADP + heptosyl-kdo2-lipidA  (cytosol_0)
   Genes: unknown gene
2. heptosyltransferase II (LPS core synthesis), EC 2.-.-.-
   ADP-L-glycero-D-manno-heptose + heptosyl-kdo2-lipidA <=> ADP + heptosyl-heptosyl-kdo2-lipidA  (cytosol_0)
   Genes: fig|287.6640.peg.5927

sophoraflavanone G biosynthesis
1. dimethylallyl-diphosphate:leachianone-G 2''-dimethylallyltransferase, EC 2.5.1.71
   DMAPP + Leachianone G <=> PPi + H+ + Sophoraflavanone G  (cytosol_0)
   Genes: fig|287.6640.peg.5855

formaldehyde oxidation II (glutathione-dependent)
1. S-(hydroxymethyl)glutathione:NADP+ oxidoreductase, EC 1.1.1.284
   NADP + S-(Hydroxymethyl)glutathione <=> NADPH + H+ + S-Formylglutathione  (cytosol_0)
   Genes: fig|287.6640.peg.1452

superpathway of phospholipid biosynthesis II (plants)
1. CTP:N-methylethanolamine-phosphate cytidylyltransferase, EC 2.7.7.57
   CTP + N-Methylethanolamine phosphate <=> PPi + CDP-N-methylethanolamine  (cytosol_0)
   Genes: fig|287.6640.peg.1448

ATP biosynthesis
1. F1 ATPase, EC 3.6.3.14, 7.1.2.2
   ADP [cytosol_0] + Phosphate [cytosol_0] + 4 H+ [extracellular_0] <=> H2O [cytosol_0] + ATP [cytosol_0] + 3 H+ [cytosol_0]
   Genes: fig|287.6640.peg.6598 and unknown gene and fig|287.6640.peg.6592 and unknown gene and fig|287.6640.peg.6594 and fig|287.6640.peg.6593 and fig|287.6640.peg.6591 and fig|287.6640.peg.6590 and unknown gene

Stilbenoid, diarylheptanoid and gingerol biosynthesis
1. Malonyl-CoA:cinnamoyl-CoA malonyltransferase (cyclizing), EC 2.3.1.146
   3 H+ + 3 Malonyl-CoA + Cinnamoyl-CoA <=> 4 CoA + 4 CO2 + Pinosylvin  (cytosol_0)
   Genes: fig|287.6640.peg.5523

Isoflavonoid biosynthesis
1. 2'-hydroxy-2,3-dihydrodaidzein:NADP+ 2-oxidoreductase, EC 1.3.1.51
   NADP + 2'-Hydroxydihydrodaidzein <=> NADPH + H+ + 2'-Hydroxydaidzein  (cytosol_0)
   Genes: fig|287.6640.peg.2244

adenosylcobalamin biosynthesis II (aerobic)
1. S-adenosyl-L-methionine:uroporphyrinogen-III C-methyltransferase, EC 2.1.1.107
   S-Adenosyl-L-methionine + UroporphyrinogenIII <=> S-Adenosyl-homocysteine + H+ + Precorrin 1  (cytosol_0)
   Genes: fig|287.6640.peg.3948 or fig|287.6640.peg.581 or fig|287.6640.peg.2731
2. S-adenosyl-L-methionine:precorrin-1 C-methyltransferase, EC 2.1.1.107
   S-Adenosyl-L-methionine + Precorrin 1 <=> S-Adenosyl-homocysteine + Precorrin 2  (cytosol_0)
   Genes: fig|287.6640.peg.2731 or fig|287.6640.peg.3948 or fig|287.6640.peg.581

D-Alanine metabolism
1. alanine racemase, EC 5.1.1.1
   L-Alanine <=> D-Alanine  (cytosol_0)
   Genes: fig|287.6640.peg.5840 or fig|287.6640.peg.6328
2. D-AlanineD-Alanine ligase (ADP-forming), EC 6.3.2.4
   2 D-Alanine + ATP => ADP + Ala-Ala + H+ + Phosphate  (cytosol_0)
   Genes: unknown gene

L-carnitine degradation II
1. Carnitine:NAD+ 3-oxidoreductase, EC 1.1.1.108
   NAD + Carnitine <=> NADH + H+ + 3-Dehydrocarnitine  (cytosol_0)
   Genes: fig|287.6640.peg.6416

Toluene degradation
1. 4-Methylcatechol:oxygen 1,2-oxidoreductase(decyclizing), EC 1.13.11.1
   O2 + 4-Methylcatechol <=> 2 H+ + 3-Methyl-cis,cis-muconate  (cytosol_0)
   Genes: fig|287.6640.peg.3025
2. (3S)-3-Hydroxyacyl-CoA:NAD+ oxidoreductase, EC 1.1.1.35
   NAD + (Hydroxymethylphenyl)succinyl-CoA <=> NADH + H+ + Benzoylsuccinyl-CoA  (cytosol_0)
   Genes: fig|287.6640.peg.3993 or fig|287.6640.peg.2974 or fig|287.6640.peg.6182 or fig|287.6640.peg.4106 or fig|287.6640.peg.2132

superpathway of methylglyoxal degradation
1. D-lactate dehydrogenase, EC 1.1.-.-, 1.1.2.4, 1.1.5.-
   D-Lactate + Ubiquinone-8 => Pyruvate + Ubiquinol-8  (cytosol_0)
   Genes: fig|287.6640.peg.2369 or fig|287.6640.peg.4837

aerobic respiration I (cytochrome c)
1. dihydronicotinamide adenine dinucleotide coenzyme Q reductase, EC 1.6.5.2, 1.6.5.3, 1.6.5.9
   NADH + H+ + Ubiquinone-8 => NAD + Ubiquinol-8  (cytosol_0)
   Genes: fig|287.6640.peg.5413 or fig|287.6640.peg.2647
2. fumarate reductase complex ie FRD involved in anaerobic respiration repressed in aerobic respiration, EC 1.3.5.1, 1.3.99.1
   Succinate + Ubiquinone-8 <=> Fumarate + Ubiquinol-8  (cytosol_0)
   Genes: fig|287.6640.peg.4151 or (unknown gene and fig|287.6640.peg.4153 and fig|287.6640.peg.4152 and unknown genes or (fig|287.6640.peg.4150 and fig|287.6640.peg.4151)

acetoin degradation
1. acetyl CoA acetoin O acetyltransferase, EC 2.3.1.190
   NAD + CoA + ACTN <=> NADH + Acetyl-CoA + H+ + Acetaldehyde  (cytosol_0)
   Genes: fig|287.6640.peg.877 and unknown gene and fig|287.6640.peg.876 and fig|287.6640.peg.878

L-carnitine degradation I
1. Carnityl-CoA dehydratse, EC 4.2.1.-, 4.2.1.149
   Carnitinyl-CoA <=> H2O + crotonobetainyl-CoA  (cytosol_0)
   Genes: fig|287.6640.peg.5892

Selenocompound metabolism
1. ATP:selenide, water phosphotransferase, EC 2.7.9.3
   H2O + ATP + Selenide <=> Phosphate + AMP + 2 H+ + Selenophosphate  (cytosol_0)
   Genes: fig|287.6640.peg.4092

Metabolism of xenobiotics by cytochrome P450
1. Trichloroethanol:NAD+ oxidoreductase, EC 1.1.1.1
   NADH + H+ + Chloral hydrate <=> H2O + NAD + Trichloroethanol  (cytosol_0)
   Genes: fig|287.6640.peg.3624 or fig|287.6640.peg.6457 or fig|287.6640.peg.3486 or fig|287.6640.peg.4604 or fig|287.6640.peg.6180 or fig|287.6640.peg.3273

Glycosphingolipid biosynthesis - ganglio series
1. CMP N acetylneuraminate alpha N acetylneuraminyl 2 3 beta D galactoside alpha 2 8 N acetylneuraminyltransferase, EC 2.4.99.8
   CMP-N-acetylneuraminate + GM3 <=> CMP + H+ + GD3  (cytosol_0)
   Genes: fig|287.6640.peg.990

pyruvate fermentation to hexanol (engineered)
1. trans 2 hexenoyl CoA reductase NAD, EC 1.3.1.44
   NADH + H+ + (2E)-Hexenoyl-CoA => NAD + Hexanoyl-CoA  (cytosol_0)
   Genes: fig|287.6640.peg.3215 or fig|287.6640.peg.2976

long-chain fatty acid activation
1. acyl coenzyme A ligase, EC 6.2.1.3
   ATP + CoA + ocdca => PPi + AMP + H+ + strcoa  (cytosol_0)
   Genes: fig|287.6640.peg.1186 or fig|287.6640.peg.1797 or fig|287.6640.peg.1796 or fig|287.6640.peg.4117
2. acyl coenzyme A ligase, EC 6.2.1.3
   ATP + CoA + Myristic acid => PPi + AMP + H+ + Myristoyl-CoA  (cytosol_0)
   Genes: fig|287.6640.peg.4117 or fig|287.6640.peg.1796 or fig|287.6640.peg.1186 or fig|287.6640.peg.1797

L-lysine biosynthesis V
1. rxn04658, EC 1.2.1.-
   NADPH + H+ + N2-Acetyl-L-aminoadipyl-delta-phosphate => NADP + Phosphate + N2-Acetyl-L-aminoadipate semialdehyde  (cytosol_0)
   Genes: fig|287.6640.peg.1980

L-valine degradation I
1. isobutyryl CoA dehydrogenase, EC 1.3.8.-
   FADH2 + Methacrylyl-CoA => FAD + H+ + Isobutyryl-CoA  (cytosol_0)
   Genes: fig|287.6640.peg.5026

Sesquiterpenoid and triterpenoid biosynthesis
1. 2E 6E farnesyl diphosphate lyase 3E 6E alpha farnesene forming, EC 4.2.3.46
   Farnesyldiphosphate <=> PPi + H+ + alpha-Farnesene  (cytosol_0)
   Genes: fig|287.6640.peg.4051

Atrazine degradation
1. biuret amidohydrolase, EC 3.5.1.84
   H2O + Biuret <=> NH3 + Allophanate  (cytosol_0)
   Genes: fig|287.6640.peg.19 or fig|287.6640.peg.4630

superpathway of cytosolic glycolysis (plants), pyruvate dehydrogenase and TCA cycle
1. 2 Oxoglutarate dehydrogenase complex, EC 1.2.1.M9, 1.2.4.2, 1.8.1.4
   NAD + CoA + 2-Oxoglutarate <=> NADH + CO2 + Succinyl-CoA  (cytosol_0)
   Genes: fig|287.6640.peg.4149 or fig|287.6640.peg.4147 or fig|287.6640.peg.4148 or fig|287.6640.peg.6323

Drug metabolism - other enzymes
1. 5 fluorouridine monophosphate diphosphate phospho alpha D ribosyl transferase, EC 2.4.2.10
   PRPP + 5-FU <=> PPi + 5-Fluorouridine monophosphate  (cytosol_0)
   Genes: fig|287.6640.peg.1989
2. 5'-deoxy-5-fluorocytidine aminohydrolase, EC 3.5.4.5
   H2O + H+ + 5'-Deoxy-5-fluorocytidine <=> NH3 + Doxifluridine  (cytosol_0)
   Genes: fig|287.6640.peg.3928

Styrene degradation
1. AMID5, EC 3.5.1.4
   H2O + Acrylamide => NH3 + Acrylate  (cytosol_0)
   Genes: fig|287.6640.peg.1255 or fig|287.6640.peg.1724 or fig|287.6640.peg.1483

Polyketide sugar unit biosynthesis
1. dTDP-4-amino-4,6-dideoxy-D-glucose ammonia-lyase(dTDP-3-oxo-4,6-dideoxy-D-glucose-forming), EC 4.3.1.-
   dTDP-4-amino-4,6-dideoxy-D-glucose <=> NH3 + dTDP-3-oxo-4,6-dideoxy-D-glucose  (cytosol_0)
   Genes: fig|287.6640.peg.5817 or fig|287.6640.peg.1183

L-cysteine degradation III
1. 3-mercaptopyruvate:cyanide sulfurtransferase, EC 2.8.1.2
   HCN + Mercaptopyruvate <=> Pyruvate + H+ + Thiocyanate  (cytosol_0)
   Genes: fig|287.6640.peg.569

pentose phosphate pathway (oxidative branch) I
1. D glucose 6 phosphate NADP 1 oxidoreductase, EC 1.1.1.363, 1.1.1.49
   NADP + D-glucose-6-phosphate <=> NADPH + H+ + 6-phospho-D-glucono-1-5-lactone  (cytosol_0)
   Genes: fig|287.6640.peg.1920 or fig|287.6640.peg.6471

beta-alanine biosynthesis II
1. Propanoate:CoA ligase (AMP-forming), EC 6.2.1.1, 6.2.1.17
   ATP + CoA + Propionate <=> PPi + AMP + H+ + Propionyl-CoA  (cytosol_0)
   Genes: fig|287.6640.peg.1518

2'-deoxymugineic acid phytosiderophore biosynthesis
1. S adenosyl L methionine S adenosyl L methionine 3 amino 3 carboxypropyltransferase, EC 2.5.1.43
   3 S-Adenosyl-L-methionine <=> 4 H+ + 3 5-Methylthioadenosine + Nicotianamine  (cytosol_0)
   Genes: fig|287.6640.peg.3505 or fig|287.6640.peg.2628

superpathway of branched chain amino acid biosynthesis
1. ketol-acid reductoisomerase (2-Acetolactate), EC 1.1.1.86
   H+ + NADPH + 2-Aceto-2-hydroxybutanoate => 2,3-Dihydroxy-3-methylvalerate + NADP  (cytosol_0)
   Genes: unknown gene

superpathway of (Kdo)2-lipid A biosynthesis
1. D arabinose 5 phosphate aldose ketose isomerase, EC 5.3.1.13
   D-Ribulose5-phosphate => D-Arabinose5-phosphate  (cytosol_0)
   Genes: unknown gene